One subsystem of AGORA2 Acinetobacter baumannii OIFC099, a genome-scale metabolic model of Acinetobacter baumannii OIFC099, version 2.01: 7 reactions and 11 genes.

- L-3-Cyanoalanine + L-glutamate + H+ <-> gamma-Glutamyl-beta-cyanoalanine + H2O in the cytosol. (5-Glutamyl)-peptide:amino-acid 5-glutamyltransferase (EC 2.3.2.2), encoded by ACIN5099_RS13115. MetaNetX MNXR74185.
- L-3-Cyanoalanine + L-glutamate + 2 H+ -> gamma-Glutamyl-3-aminopropiononitrile + CO2 + H2O in the cytosol. (5-Glutamyl)-peptide:amino-acid 5-glutamyltransferase (EC 2.3.2.2), encoded by ACIN5099_RS13115. MetaNetX MNXR79647.
- L-cysteinylglycine + H2O -> L-cysteine + Glycine in the cytosol. Alanyl Aminopeptidase (Cys-Gly) (EC 3.4.11.1, 3.4.11.2, 3.4.11.23, 3.4.13.-, 3.4.13.18), encoded by (ACIN5099_RS18330 or ACIN5099_RS17250) or ACIN5099_RS19645 or (ACIN5099_RS15440 or ACIN5099_RS17405) or ACIN5099_RS16990. Rhea 28786; KEGG R00899; MetaNetX MNXR95828.
- ATP + L-cysteine + L-glutamate -> ADP + gamma-L-Glutamyl-L-cysteine + H+ + phosphate in the cytosol. Gamma-Glutamylcysteine Synthetase (EC 6.3.2.2), encoded by ACIN5099_RS09955. Rhea 13288; KEGG R00894; MetaNetX MNXR100074.
- ATP + gamma-L-Glutamyl-L-cysteine + Glycine -> ADP + Reduced glutathione + H+ + phosphate in the cytosol. Glutathione Synthetase (EC 6.3.2.3), encoded by ACIN5099_RS09805. Rhea 13560; KEGG R00497; MetaNetX MNXR100450.
- 2 Reduced glutathione + Hydrogen peroxide -> Oxidized glutathione + 2 H2O in the cytosol. Glutathione Peroxidase (EC 1.11.1.9), encoded by ACIN5099_RS18470 or ACIN5099_RS09065. MetaNetX MNXR2828.
- L-cysteinylglycine + L-glutamate -> Reduced glutathione + H2O in the cytosol. Gamma-glutamyltransferase (EC 2.3.2.2), encoded by ACIN5099_RS13115. MetaNetX MNXR31648.

Genes: ACIN5099_RS13115, ACIN5099_RS18330, ACIN5099_RS17250, ACIN5099_RS19645, ACIN5099_RS15440, ACIN5099_RS17405, ACIN5099_RS16990, ACIN5099_RS09955, ACIN5099_RS18470, ACIN5099_RS09065, ACIN5099_RS09805

Subsystem: Glutathione metabolism